MD3 (SystemsBioinformatics/pub-data): Ribose Metabolism
Organism: Pseudomonas putida KT2440
3 reactions and 3 genes.

reaction | equation | compartment | EC | gene rule | PMID
PPM: Phosphopentomutase | Alpha-D-Ribose 1-phosphate <-> Alpha-D-Ribose 5-phosphate | cytosol | 5.4.2.-, 5.4.2.2, 5.4.2.7 | PP_1777 | -
PRPPS: Phosphoribosylpyrophosphate synthetase | ATP + Alpha-D-Ribose 5-phosphate <-> AMP + H+ + 5-Phospho-alpha-D-ribose 1-diphosphate | cytosol | 2.7.6.1 | PP_0722 | -
R15BPK: Ribose-1,5-bisphosphokinase | ATP + D-Ribose 1,5-bisphosphate -> ADP + 5-Phospho-alpha-D-ribose 1-diphosphate | cytosol | 2.7.4.23 | PP_4469 | -